SRR9206512.asm1 (Gibbons-Lab/2021_microbiome_course_data): Membrane Lipid Metabolism
Organism: an organism or community that the file does not name
36 reactions and 15 genes.
The model file names no subsystems; reactions are grouped by the subsystem or pathway that their identifiers have in BiGG, VMH, KEGG or MetaCyc, so a group may be only a fragment of its pathway.

1. Acetyl-CoA C-acyltransferase (tetradecanoyl-CoA) (r) (ACACT7r), EC 2.3.1.155, 2.3.1.16, 2.3.1.9
   Acetyl-CoA + Tetradecanoyl-CoA (n-C14:0CoA) ⇌ 3-Oxohexadecanoyl-CoA + CoA  (cytosol)
   Rhea 18161, 18162; KEGG R03991; MetaNetX MNXR95203

2. Acetyl-CoA carboxylase (ACCOAC), EC 6.4.1.2
   Acetyl-CoA + ATP + Bicarbonate → ADP + H+ + Malonyl CoA + Phosphate  (cytosol)
   Genes: k141_110_101 or k141_110_102 or k141_116_15 or k141_40_128 or (k141_110_100 and k141_116_15) or (k141_110_101 and k141_92_90) or (k141_116_15 and k141_116_17) or (k141_116_15 and k141_92_109) or (k141_116_15 and k141_92_90) or (k141_116_15 and k141_116_17 and k141_92_109)
   Rhea 11308, 11309; KEGG R00742; MetaNetX MNXR95219

3. Malonyl-CoA-ACP transacylase (MCOATA), EC 2.3.1.-, 2.3.1.0, 2.3.1.39, 2.3.1.85, 2.3.1.86
   Acyl carrier protein + Malonyl CoA ⇌ CoA + Malonyl-[acyl-carrier protein]  (cytosol)
   Genes: k141_138_100 or (k141_138_100 and k141_220_68)
   KEGG R01626; MetaNetX MNXR101421

4. Acyl-CoA dehydrogenase (hexanoyl-CoA) (ACOAD2f), EC 1.3.99.3
   FAD + Hexanoyl-CoA (n-C6:0CoA) ⇌ FADH2 + Trans-Hex-2-enoyl-CoA  (cytosol)
   Genes: k141_92_18
   MetaNetX MNXR95303

5. 3-hydroxyacyl-CoA dehydratase (3-hydroxyhexanoyl-CoA) (ECOAH2), EC 4.2.1.17, 4.2.1.74
   (S)-3-Hydroxyhexanoyl-CoA ⇌ H2O + Trans-Hex-2-enoyl-CoA  (cytosol)
   Genes: k141_71_40
   Rhea 30547, 30548; KEGG R04749; MetaNetX MNXR97886

6. Acyl-CoA dehydrogenase (octanoyl-CoA) (ACOAD3f), EC 1.3.3.6, 1.3.8.7, 1.3.8.8, 1.3.99.-, 1.3.99.3
   FAD + Octanoyl-CoA (n-C8:0CoA) ⇌ FADH2 + Trans-Oct-2-enoyl-CoA  (cytosol)
   Genes: k141_92_18
   Rhea 30943, 30944; KEGG R03777; MetaNetX MNXR95304

7. 3-hydroxyacyl-CoA dehydratase (3-hydroxyoctanoyl-CoA) (ECOAH3), EC 4.2.1.17, 4.2.1.74
   (S)-3-Hydroxyoctanoyl-CoA ⇌ H2O + Trans-Oct-2-enoyl-CoA  (cytosol)
   Genes: k141_71_40
   Rhea 31199, 31200; KEGG R04746; MetaNetX MNXR97888

8. Acyl-CoA dehydrogenase (decanoyl-CoA) (ACOAD4f), EC 1.3.99.3
   Decanoyl-CoA (n-C10:0CoA) + FAD ⇌ Trans-Dec-2-enoyl-CoA + FADH2  (cytosol)
   Genes: k141_92_18
   MetaNetX MNXR95298

9. 3-hydroxyacyl-CoA dehydratase (3-hydroxydecanoyl-CoA) (ECOAH4), EC 4.2.1.17, 4.2.1.74
   (S)-3-Hydroxydecanoyl-CoA ⇌ Trans-Dec-2-enoyl-CoA + H2O  (cytosol)
   Genes: k141_71_40
   Rhea 31191, 31192; KEGG R04744; MetaNetX MNXR97889

10. Acyl-CoA dehydrogenase (dodecanoyl-CoA) (ACOAD5f), EC 1.3.3.6, 1.3.8.7, 1.3.8.8, 1.3.99.-, 1.3.99.3
   Dodecanoyl-CoA (n-C12:0CoA) + FAD ⇌ Trans-Dodec-2-enoyl-CoA + FADH2  (cytosol)
   Genes: k141_92_18
   Rhea 31039, 31040; KEGG R03857; MetaNetX MNXR95299

11. 3-hydroxyacyl-CoA dehydratase (3-hydroxydodecanoyl-CoA) (ECOAH5), EC 4.2.1.17, 4.2.1.74
   (S)-3-Hydroxydodecanoyl-CoA ⇌ Trans-Dodec-2-enoyl-CoA + H2O  (cytosol)
   Genes: k141_71_40
   Rhea 31075, 31076; KEGG R04170; MetaNetX MNXR97890

12. Acyl-CoA dehydrogenase (tetradecanoyl-CoA) (ACOAD6f), EC 1.3.3.6, 1.3.8.7, 1.3.8.8, 1.3.8.9, 1.3.99.-, 1.3.99.3
   FAD + Tetradecanoyl-CoA (n-C14:0CoA) ⇌ FADH2 + Trans-Tetradec-2-enoyl-CoA  (cytosol)
   Genes: k141_92_18
   Rhea 28358, 28359; KEGG R03990; MetaNetX MNXR95300

13. 3-cis-2-trans-enoyl-CoA isomerase (CTECOAI6), EC 5.3.3.8
   Tetradecenoyl-CoA (n-C14:1CoA) ⇌ Trans-Tetradec-2-enoyl-CoA  (cytosol)
   Genes: k141_71_40
   MetaNetX MNXR96940

14. 3-hydroxyacyl-CoA dehydratase (3-hydroxytetradecanoyl-CoA) (ECOAH6), EC 4.2.1.17, 4.2.1.74
   (S)-3-Hydroxytetradecanoyl-CoA ⇌ H2O + Trans-Tetradec-2-enoyl-CoA  (cytosol)
   Genes: k141_71_40
   Rhea 31171, 31172; KEGG R04740; MetaNetX MNXR97891

15. Acyl-CoA dehydrogenase (hexadecanoyl-CoA) (ACOAD7f), EC 1.3.3.6, 1.3.8.7, 1.3.8.8, 1.3.8.9, 1.3.99.-, 1.3.99.3
   FAD + Palmitoyl-CoA (n-C16:0CoA) ⇌ FADH2 + Trans-Hexadec-2-enoyl-CoA  (cytosol)
   Genes: k141_92_18
   Rhea 30747, 30748; KEGG R01279; MetaNetX MNXR95301

16. 3-cis-2-trans-enoyl-CoA isomerase (CTECOAI7), EC 5.3.3.8
   Hexadecenoyl-CoA (n-C16:1CoA) ⇌ Trans-Hexadec-2-enoyl-CoA  (cytosol)
   Genes: k141_71_40
   MetaNetX MNXR96941

17. 3-hydroxyacyl-CoA dehydratase (3-hydroxyhexadecanoyl-CoA) (ECOAH7), EC 4.2.1.17, 4.2.1.74
   (S)-3-Hydroxyhexadecanoyl-CoA ⇌ H2O + Trans-Hexadec-2-enoyl-CoA  (cytosol)
   Genes: k141_71_40
   Rhea 31163, 31164; KEGG R04738; MetaNetX MNXR97892

18. Acyl-CoA dehydrogenase (octadecanoyl-CoA) (ACOAD8f)
   FAD + Stearoyl-CoA (n-C18:0CoA) ⇌ FADH2 + Trans-Octadec-2-enoyl-CoA  (cytosol)
   Genes: k141_92_18
   Rhea 40843, 40844; MetaNetX MNXR95317

19. 3-cis-2-trans-enoyl-CoA isomerase (CTECOAI8), EC 5.3.3.8
   Octadecenoyl-CoA (n-C18:1CoA) ⇌ Trans-Octadec-2-enoyl-CoA  (cytosol)
   Genes: k141_71_40
   MetaNetX MNXR96942

20. 3-hydroxyacyl-CoA dehydratase (3-hydroxyoctadecanoyl-CoA) (ECOAH8), EC 4.2.1.134, 4.2.1.17
   (S)-3-Hydroxyoctadecanoyl-CoA ⇌ H2O + Trans-Octadec-2-enoyl-CoA  (cytosol)
   Genes: k141_71_40
   MetaNetX MNXR97893

21. 3-hydroxyacyl-CoA dehydratase (3-hydroxybutanoyl-CoA) (ECOAH1), EC 4.2.1.150, 4.2.1.17, 4.2.1.55
   (S)-3-Hydroxybutanoyl-CoA ⇌ Crotonoyl-CoA + H2O  (cytosol)
   Genes: k141_71_40
   Rhea 26558, 26559; KEGG R03026; MetaNetX MNXR97883

22. Acyl-CoA dehydrogenase (butanoyl-CoA) (ACOAD1fr)
   Crotonoyl-CoA + FADH2 → Butanoyl-CoA + FAD  (cytosol)
   Genes: k141_92_18 or k141_92_19 or k141_92_20

23. Acetyl-CoA C-acyltransferase (butanoyl-CoA) (r) (ACACT2r), EC 2.3.1.16, 2.3.1.9
   Acetyl-CoA + Butanoyl-CoA ⇌ 3-Oxohexanoyl-CoA + CoA  (cytosol)
   Rhea 31111, 31112; KEGG R01177; MetaNetX MNXR95196

24. Acyl-CoA dehydrogenase (butanoyl-CoA) (ACOAD1f), EC 1.3.3.6, 1.3.8.1, 1.3.8.7, 1.3.99.-, 1.3.99.3
   Butanoyl-CoA + FAD → Crotonoyl-CoA + FADH2  (cytosol)
   Genes: k141_92_18
   Rhea 24004, 24005; KEGG R01175; MetaNetX MNXR95302

25. 3-hydroxyacyl-CoA dehydrogenase (acetoacetyl-CoA) (HACD1i), EC 1.1.1.35
   (S)-3-Hydroxybutanoyl-CoA + NAD+ → Acetoacetyl-CoA + H+ + NADH  (cytosol)
   Genes: k141_24_26
   Rhea 30799, 30800; KEGG R01975; MetaNetX MNXR100541

26. 3-hydroxyacyl-CoA dehydrogenase (3-oxohexanoyl-CoA) (HACD2i), EC 1.1.1.211, 1.1.1.35
   (S)-3-Hydroxyhexanoyl-CoA + NAD+ → 3-Oxohexanoyl-CoA + H+ + NADH  (cytosol)
   Genes: k141_24_26
   Rhea 31143, 31144; KEGG R04748; MetaNetX MNXR100543

27. 3-hydroxyacyl-CoA dehydrogenase (3-oxooctanoyl-CoA) (HACD3i), EC 1.1.1.211, 1.1.1.35
   (S)-3-Hydroxyoctanoyl-CoA + NAD+ → 3-Oxooctanoyl-CoA + H+ + NADH  (cytosol)
   Genes: k141_24_26
   Rhea 31195, 31196; KEGG R04745; MetaNetX MNXR100544

28. 3-hydroxyacyl-CoA dehydrogenase (3-oxodecanoyl-CoA) (HACD4i), EC 1.1.1.211, 1.1.1.35
   (S)-3-Hydroxydecanoyl-CoA + NAD+ → 3-Oxodecanoyl-CoA + H+ + NADH  (cytosol)
   Genes: k141_24_26
   Rhea 31187, 31188; KEGG R04743; MetaNetX MNXR100545

29. 3-hydroxyacyl-CoA dehydrogenase (3-oxododecanoyl-CoA) (HACD5i), EC 1.1.1.211, 1.1.1.35
   (S)-3-Hydroxydodecanoyl-CoA + NAD+ → 3-Oxododecanoyl-CoA + H+ + NADH  (cytosol)
   Genes: k141_24_26
   Rhea 31179, 31180; KEGG R04741; MetaNetX MNXR100546

30. 3-hydroxyacyl-CoA dehydrogenase (3-oxotetradecanoyl-CoA) (HACD6i), EC 1.1.1.211, 1.1.1.35
   (S)-3-Hydroxytetradecanoyl-CoA + NAD+ → 3-Oxotetradecanoyl-CoA + H+ + NADH  (cytosol)
   Genes: k141_24_26
   Rhea 31167, 31168; KEGG R04739; MetaNetX MNXR100547

31. 3-hydroxyacyl-CoA dehydrogenase (3-oxohexadecanoyl-CoA) (HACD7i), EC 1.1.1.211, 1.1.1.35
   (S)-3-Hydroxyhexadecanoyl-CoA + NAD+ → 3-Oxohexadecanoyl-CoA + H+ + NADH  (cytosol)
   Genes: k141_24_26
   Rhea 31159, 31160; KEGG R04737; MetaNetX MNXR100548

32. Acetyl-CoA C-acyltransferase (3-oxovaleryl-CoA) (VCACT)
   Acetyl-CoA + Propanoyl-CoA ⇌ 3-Ocopentanoyl-CoA + CoA  (cytosol)
   MetaNetX MNXR105195

33. 3-hydroxyacyl-CoA dehydrogenase (3-hydroxyacyl-CoA dehydrogenase (3-oxovaleryl-CoA)) (HVCD)
   3-Ocopentanoyl-CoA + H+ + NADH ⇌ 3-Hydroxypentoyl-CoA + NAD+  (cytosol)
   Genes: k141_24_26
   MetaNetX MNXR100745

34. 3-hydroxyacyl-CoA dehydratase (3-hydroxypentanoyl-CoA) (VECOAH)
   3-Hydroxypentoyl-CoA ⇌ H2O + Pent-2-enoyl-CoA  (cytosol)
   Genes: k141_71_40
   MetaNetX MNXR105198

35. 3-hydroxyacyl-CoA dehydrogenase (3-oxooctadecanoyl-CoA), peroxisomal (HACD8), EC 1.1.1.35
   3-Oxooctadecanoyl-CoA + H+ + NADH ⇌ (S)-3-Hydroxyoctadecanoyl-CoA + NAD+  (cytosol)
   MetaNetX MNXR100549

36. 3-hydroxyacyl-CoA dehydrogenase (3-oxooctadecanoyl-CoA) (HACD8i), EC 1.1.1.35
   (S)-3-Hydroxyoctadecanoyl-CoA + NAD+ → 3-Oxooctadecanoyl-CoA + H+ + NADH  (cytosol)
   Genes: k141_71_40
   MetaNetX MNXR100549